A KEGG organism pathway
Organism: Serratia marcescens subsp. marcescens Db11 (Prokaryotes > Bacteria > Enterobacteria > Serratia)
Projected from a reference pathway through KEGG orthologs, so not all of it need apply to this organism.

## Reaction sequence 1 (genes listed for only part of it)
1) 3,4-Dihydroxyphenylacetate => 2-Hydroxy-5-carboxymethylmuconate semialdehyde. Reaction R03303. No gene is listed for this step.
2) 2-Hydroxy-5-carboxymethylmuconate semialdehyde => 5-Carboxymethyl-2-hydroxymuconate. 2-Hydroxy-5-carboxymethylmuconate semialdehyde + NAD+ + H2O <=> 5-Carboxymethyl-2-hydroxymuconate + NADH + H+ (R04418, EC 1.2.1.60). Catalysed by 5-carboxymethyl-2-hydroxymuconic-semialdehyde dehydrogenase: hpcC (SMDB11_4703).
3) 5-Carboxymethyl-2-hydroxymuconate <=> 5-Carboxy-2-oxohept-3-enedioate (R04379, EC 5.3.3.10). Catalysed by 5-carboxymethyl-2-hydroxymuconate isomerase: hpcD (SMDB11_4705).
4) 5-Carboxy-2-oxohept-3-enedioate => 2-Hydroxyhepta-2,4-dienedioate. 5-Carboxy-2-oxohept-3-enedioate <=> 2-Hydroxyhepta-2,4-dienedioate + CO2 (R04380, EC 4.1.1.68). Catalysed by 5-oxopent-3-ene-1,2,5-tricarboxylate decarboxylase / 2-hydroxyhepta-2,4-diene-1,7-dioate isomerase: hpcE1 (SMDB11_4701), hpcE2 (SMDB11_4702).
5) 2-Hydroxyhepta-2,4-dienedioate => 2-Oxohept-3-enedioate. 2-Oxohept-3-enedioate <=> 2-Hydroxyhepta-2,4-dienedioate (R04134, EC 5.3.3.-). Catalysed by 5-oxopent-3-ene-1,2,5-tricarboxylate decarboxylase / 2-hydroxyhepta-2,4-diene-1,7-dioate isomerase: hpcE1, hpcE2.

## Further reactions
  Acetaldehyde => Acetyl-CoA. Acetaldehyde + CoA + NAD+ <=> Acetyl-CoA + NADH + H+ (R00228, EC 1.2.1.10). Catalysed by acetaldehyde dehydrogenase / alcohol dehydrogenase: adhE (SMDB11_1973).
  trans-Cinnamate => cis-3-(3-Carboxyethenyl)-3,5-cyclohexadiene-1,2-diol. trans-Cinnamate + Oxygen + NADH + H+ <=> cis-3-(3-Carboxyethenyl)-3,5-cyclohexadiene-1,2-diol + NAD+ (R06783, EC 1.14.12.19). Catalysed by 3-phenylpropionate/trans-cinnamate dioxygenase ferredoxin reductase component: SMDB11_3370.
  2-Carboxy-2,5-dihydro-5-oxofuran-2-acetate => 2-Oxo-2,3-dihydrofuran-5-acetate. 2-Carboxy-2,5-dihydro-5-oxofuran-2-acetate <=> 2-Oxo-2,3-dihydrofuran-5-acetate + CO2 (R03470, EC 4.1.1.44). Catalysed by 4-carboxymuconolactone decarboxylase: SMDB11_0728.
  Phenol => 4-Hydroxybenzoate. 4-Hydroxybenzoate <=> Phenol + CO2 (R01238, EC 4.1.1.61). Catalysed by flavin prenyltransferase: ubiX (SMDB11_2727).
  epsilon-Caprolactone => 6-Hydroxyhexanoic acid. epsilon-Caprolactone + H2O <=> 6-Hydroxyhexanoic acid (R03751, EC 3.1.1.17). Catalysed by gluconolactonase: SMDB11_3330.
  4-Hydroxyphenylacetate => 3,4-Dihydroxyphenylacetate. 4-Hydroxyphenylacetate + Oxygen + NADH + H+ <=> 3,4-Dihydroxyphenylacetate + NAD+ + H2O (R02698, EC 1.14.14.9). Catalysed by 4-hydroxyphenylacetate 3-monooxygenase: hpaB (SMDB11_4710); flavin reductase (NADH): hpaC (SMDB11_4711).
  Phenylpropanoate => cis-3-(Carboxy-ethyl)-3,5-cyclo-hexadiene-1,2-diol. Phenylpropanoate + Oxygen + NADH + H+ <=> cis-3-(Carboxy-ethyl)-3,5-cyclo-hexadiene-1,2-diol + NAD+ (R06782, EC 1.14.12.19). Catalysed by 3-phenylpropionate/trans-cinnamate dioxygenase ferredoxin reductase component: SMDB11_3370.
  1-Hydroxymethylnaphthalene => 1-Naphthaldehyde. 1-Hydroxymethylnaphthalene + NAD+ <=> 1-Naphthaldehyde + NADH + H+ (R06917, EC 1.1.1.1). Catalysed by S-(hydroxymethyl)glutathione dehydrogenase / alcohol dehydrogenase: SMDB11_0823; acetaldehyde dehydrogenase / alcohol dehydrogenase: adhE; alcohol dehydrogenase, propanol-preferring: adhP (SMDB11_1664).
  (2-Naphthyl)methanol => 2-Naphthaldehyde. (2-Naphthyl)methanol + NAD+ <=> 2-Naphthaldehyde + NADH + H+ (R06927, EC 1.1.1.1). Catalysed by S-(hydroxymethyl)glutathione dehydrogenase / alcohol dehydrogenase: SMDB11_0823; acetaldehyde dehydrogenase / alcohol dehydrogenase: adhE; alcohol dehydrogenase, propanol-preferring: adhP.

The pathway described above: Degradation of aromatic compounds - Serratia marcescens subsp. marcescens Db11
KEGG pathway smac01220
Class: Pathway map

Microorganisms are known to be capable of degrading diverse chemical substances including man-made chemicals in the environment that are mostly aromatic compounds. This diagram illustrates combination patterns of reaction modules for biodegradation of aromatic compounds, consisting of three main types of ring dihydroxylation modules, followed by meta- or ortho-cleavage modules, together with an optional preprocessing module for converting methyl group to carboxyl group on the aromatic ring.
